One subsystem of AGORA 1.03 Leuconostoc argentinum KCTC 3773, a genome-scale metabolic model of Leuconostoc argentinum KCTC 3773: 4 reactions and 7 genes.

- 5-amino-1-(5-phospho-D-ribosyl)imidazole-4-carboxylate + H+ → 5-amino-1-(5-phospho-D-ribosyl)imidazole + CO2 in the cytosol. 5aizc decarboxylase, encoded by (g.28083.CDS.805 and g.28083.CDS.906) or g.28083.CDS.906 or g.28083.CDS.805.
- Adenosine + H2O → Adenine + D-ribose in the cytosol. adenosine hydrolase (EC 3.2.2.1, 3.2.2.7, 3.2.2.8), encoded by g.28083.CDS.243 or g.28083.CDS.1581.
- H2O + IMP → Inosine + phosphate in the cytosol. 5-Nucleotidase (IMP) (EC 3.1.3.5, 3.1.3.99), no gene assigned.
- Diphosphate + Xanthosine 5-phosphate ⇌ 5-Phospho-alpha-D-ribose 1-diphosphate + Xanthine in the cytosol. Xanthine phosphoribosyltransferase, reversible, encoded by (g.28083.CDS.811 or g.28083.CDS.481) or g.28083.CDS.767.

Subsystem: Purine catabolism